A KEGG organism pathway
Organism: Borreliella garinii SZ (Prokaryotes > Bacteria > Spirochaetota > Borreliella)
The steps and any description are KEGG's general ones. This genome's genes are matched to them by orthology.

Reactions
  Acetyl-CoA <=> Acetoacetyl-CoA. 2 Acetyl-CoA <=> CoA + Acetoacetyl-CoA (R00238, EC 2.3.1.9). Catalysed by acetyl-CoA C-acetyltransferase: X921_03775.
  Acetoacetyl-CoA + Acetyl-CoA => (S)-3-Hydroxy-3-methylglutaryl-CoA. (S)-3-Hydroxy-3-methylglutaryl-CoA + CoA <=> Acetyl-CoA + H2O + Acetoacetyl-CoA (R01978, EC 2.3.3.10). Catalysed by hydroxymethylglutaryl-CoA synthase: X921_00820.

Name of this pathway: Butanoate metabolism - Borreliella garinii SZ
KEGG pathway bgs00650
Class: Metabolism > Carbohydrate metabolism
